Organism: Mus musculus
Category: Metabolic

Summary:
A triglyceride (TG, triacylglycerol, TAG, or triacylglyceride) is an ester derived from glycerol and three fatty acids. Triglycerides are the main constituents of body fat in humans and other animals, as well as vegetable fat. They are also present in the blood to enable the bidirectional transference of adipose fat and blood glucose from the liver, and are a major component of human skin oils (Wikipedia). De novo biosynthesis of triglycerides is also known as the phosphatidic acid pathway, and it is mainly associated with the liver and adipose tissue. All membrane-localized enzymes are coloured dark green in the image. First, dihydroxyacetone phosphate (or glycerone phosphate) from glycolysis is used by the cytosolic enzyme glycerol-3-phosphate dehydrogenase [NAD(+)] to synthesize sn-glycerol 3-phosphate. Second, the mitochondrial outer membrane enzyme glycerol-3-phosphate acyltransferase esterifies an acyl-group to the sn-1 position of sn-glycerol 3-phosphate to form 1-acyl-sn-glycerol 3-phosphate (lysophosphatidic acid or LPA). The next three steps are localized to the endoplasmic reticulum membrane. The enzyme 1-acyl-sn-glycerol-3-phosphate acyltransferase converts LPA into phosphatidic acid (1,2-diacyl-sn-glycerol 3-phosphate) by esterifying an acyl-group to the sn-2 position of the glycerol backbone. Next, magnesium-dependent phosphatidate phosphatase catalyzes the conversion of phosphatidic acid into diacylglycerol. Last, the enzyme diacylglycerol O-acyltransferase synthesizes triacylglycerol from diacylglycerol and a fatty acyl-CoA.

Steps:
1. NADH + Dihydroxyacetone phosphate + Hydrogen Ion => NAD + Glycerol 3-phosphate; catalysed by Glycerol-3-phosphate dehydrogenase [NAD(+)], cytoplasmic (Gpd1)
2. Anteisoheneicosanoyl-CoA + Glycerol 3-phosphate => Coenzyme A + LPA(a-21:0/0:0); catalysed by Glycerol-3-phosphate acyltransferase 1, mitochondrial (Gpam)
3. Transport: LPA(a-21:0/0:0) [Mitochondrial Outer Membrane] => LPA(a-21:0/0:0) [Endoplasmic Reticulum Membrane]
4. Palmityl-CoA + LPA(a-21:0/0:0) => Coenzyme A + PA(a-21:0/16:0); catalysed by 1-acyl-sn-glycerol-3-phosphate acyltransferase beta (Agpat2)
5. Water + PA(a-21:0/16:0) => DG(a-21:0/16:0/0:0) + Phosphate; catalysed by Phosphatidate phosphatase LPIN1 (Lpin1)
6. Isoheneicosanoyl-CoA + DG(a-21:0/16:0/0:0) => Coenzyme A + TG(a-21:0/16:0/i-21:0); catalysed by Diacylglycerol O-acyltransferase 1 (Dgat1)

Linked pathways:
Glycolysis via Dihydroxyacetone phosphate

Proteins:
Diacylglycerol O-acyltransferase 1 (Dgat1, Q9Z2A7); Glycerol-3-phosphate acyltransferase 1, mitochondrial (Gpam, Q61586); Phosphatidate phosphatase LPIN1 (Lpin1, Q91ZP3); 1-acyl-sn-glycerol-3-phosphate acyltransferase beta (Agpat2, Q8K3K7); Glycerol-3-phosphate dehydrogenase [NAD(+)], cytoplasmic (Gpd1, P13707)

Metabolites:
Anteisoheneicosanoyl-CoA; Coenzyme A; DG(a-21:0/16:0/0:0); Dihydroxyacetone phosphate; Glycerol 3-phosphate; Hydrogen Ion; Isoheneicosanoyl-CoA; LPA(a-21:0/0:0); NAD; NADH; PA(a-21:0/16:0); Palmityl-CoA; Phosphate; TG(a-21:0/16:0/i-21:0); Water

Pathway: De Novo Triacylglycerol Biosynthesis TG(a-21:0/16:0/i-21:0) (SMP0103157, PW104197)